alkane biosynthesis I in Turicimonas muris
Subsystem of YL45 (AGStecher/OMM12-Resource), a genome-scale metabolic model of Turicimonas muris. It holds 4 reactions and 3 genes.

1. myristate-[acyl-carrier-protein] ligase, EC 6.2.1.20
   ATP + ACP + Myristic acid => PPi + H+ + AMP + Myristoyl-ACP  (cytosol)
   Genes: QQQ96697_1 or QQQ97701_1 or QQQ98083_1
   MetaNetX MNXR117985

2. laurate-[acyl-carrier-protein] ligase, EC 6.2.1.20
   ATP + ACP + ddca => PPi + H+ + AMP + Dodecanoyl-ACP  (cytosol)
   Genes: QQQ96697_1 or QQQ97701_1 or QQQ98083_1
   MetaNetX MNXR117984

3. acyl-[acyl-carrier-protein] synthetase  (n-C10:0), EC 6.2.1.20
   ATP + ACP + Decanoate => PPi + H+ + AMP + Decanoyl-ACP  (cytosol)
   Genes: QQQ96697_1 or QQQ97701_1 or QQQ98083_1

4. acyl-[acyl-carrier-protein] synthetase  (n-C8:0), EC 6.2.1.20
   ATP + ACP + octanoate => PPi + H+ + AMP + Octanoyl-ACP  (cytosol)
   Genes: QQQ96697_1 or QQQ97701_1 or QQQ98083_1
   MetaNetX MNXR121825